staphyloxanthin biosynthesis in Staphylococcus saprophyticus
Subsystem of 29385.324 (emmamglass/PATHGENN), a genome-scale metabolic model of Staphylococcus saprophyticus. It holds 3 reactions and 1 gene.
The model file names no subsystems; reactions are grouped by the subsystem or pathway that their identifiers have in BiGG, VMH, KEGG or MetaCyc, so a group may be only a fragment of its pathway.
The model names genes by KEGG entries, such as sxy:BE24_11825. These are probably homologs, not this organism's own genes.

1. 4,4'-Diapophytoene:Fad Oxidoreductase (rxn16593_c), EC 1.3.8.2
   FADH2 + 4,4'-Diaponeurosporene => (6E,8E,10E,12E,14E,16E,18E)-2,6,10,15,19,23-hexamethyltetracosa-2,6,8,10,12,14,16,18,22-nonaene + FAD  (cytosol)
   Genes: sxy:BE24_11825

2. 4,4'-Diapophytoene:Fad Oxidoreductase (rxn16592_c), EC 1.3.8.2
   (6E,8E,10E,12E,14E,16E,18E)-2,6,10,15,19,23-hexamethyltetracosa-2,6,8,10,12,14,16,18,22-nonaene + FADH2 => FAD + (6E,8E,10E,12E,14E,18E)-2,6,10,15,19,23-hexamethyltetracosa-2,6,8,10,12,14,18,22-octaene  (cytosol)
   Genes: sxy:BE24_11825

3. 4,4'-Diapophytoene:Fad Oxidoreductase (rxn16565_c), EC 1.3.8.2
   (6E,8E,10E,12E,14E,18E)-2,6,10,15,19,23-hexamethyltetracosa-2,6,8,10,12,14,18,22-octaene + FADH2 => FAD + Dehydrosqualene  (cytosol)
   Genes: sxy:BE24_11825